Pathway: Metabolic pathways - Paenibacillus naphthalenovorans (part 4 of 8)
KEGG pathway pnp01100
Organism: Paenibacillus naphthalenovorans (Prokaryotes > Bacteria > Bacilli > Paenibacillus)
The steps and any description are KEGG's general ones. This genome's genes are matched to them by orthology.

Lipoic acid biosynthesis, animals and bacteria, octanoyl-ACP => dihydrolipoyl-H => dihydrolipoyl-E2 (module M00883, complete in this genome):
Step 2: [Glycine cleavage system H]-N6-octanoyl-L-lysine <=> Dihydrolipoylprotein. [Glycine cleavage system H]-N6-octanoyl-L-lysine + [Fe-S] cluster scaffold protein carrying a [4Fe-4S]2+ cluster + 2 S-Adenosyl-L-methionine + 2 Reduced [2Fe-2S] ferredoxin + 8 H+ <=> Dihydrolipoylprotein + [Fe-S] cluster scaffold protein + 2 Hydrogen sulfide + 4 Fe2+ + 2 L-Methionine + 2 5'-Deoxyadenosine + 2 Oxidized [2Fe-2S] ferredoxin (R12424, EC 2.8.1.8). Catalysed by lipoyl synthase: IJ22_32580.
Step 3: Dihydrolipoylprotein <=> Enzyme N6-(dihydrolipoyl)lysine. Dihydrolipoylprotein + Lipoyl-carrier protein E2 <=> Glycine cleavage system H + Enzyme N6-(dihydrolipoyl)lysine (R12432, EC 2.3.1.204). Catalysed by lipoyl-[GcvH]:protein N-lipoyltransferase: IJ22_27700.

Staphylopine biosynthesis, L-histidine => staphylopine (module M00949, complete in this genome):
Step 1: L-Histidine <=> D-Histidine (R12313, EC 5.1.1.24). Catalysed by histidine racemase: IJ22_24990.
Step 2: D-Histidine <=> (2S)-2-Amino-4-{[(1R)-1-carboxy-2-(1H-imidazol-4-yl)ethyl]amino}butanoate. S-Adenosyl-L-methionine + D-Histidine <=> (2S)-2-Amino-4-{[(1R)-1-carboxy-2-(1H-imidazol-4-yl)ethyl]amino}butanoate + 5'-Methylthioadenosine (R12341, EC 2.5.1.152). Catalysed by histidine 2-aminobutanoyltransferase: IJ22_25000.
Step 3: (2S)-2-Amino-4-{[(1R)-1-carboxy-2-(1H-imidazol-4-yl)ethyl]amino}butanoate <=> Staphylopine. Staphylopine + NADP+ + H2O <=> (2S)-2-Amino-4-{[(1R)-1-carboxy-2-(1H-imidazol-4-yl)ethyl]amino}butanoate + Pyruvate + NADPH + H+ (R12237, EC 1.5.1.52). Catalysed by staphylopine/pseudopaline/yersinopine dehydrogenase: IJ22_25010.

GDP-Man biosynthesis, Fru-6P => GDP-Man (module M01000, complete in this genome):
Step 1: D-Fructose 6-phosphate <=> D-Mannose 6-phosphate. D-Mannose 6-phosphate <=> D-Fructose 6-phosphate (R00772, EC 5.3.1.8). Catalysed by mannose-6-phosphate isomerase: IJ22_36710, IJ22_37470.
Step 2: D-Mannose 6-phosphate <=> D-Mannose 1-phosphate (R01818, EC 5.4.2.8). Catalysed by phosphomannomutase / phosphoglucomutase: IJ22_48990.
Step 3: D-Mannose 1-phosphate <=> GDP-mannose. GTP + D-Mannose 1-phosphate <=> Diphosphate + GDP-mannose (R00885, EC 2.7.7.13). Catalysed by mannose-1-phosphate guanylyltransferase: IJ22_48960; mannose-1-phosphate guanylyltransferase: IJ22_03380, IJ22_43810.

Cysteine biosynthesis, serine => cysteine (module M00021, complete in this genome):
Step 1: L-Serine <=> O-Acetyl-L-serine. L-Serine + Acetyl-CoA <=> O-Acetyl-L-serine + CoA (R00586, EC 2.3.1.30). Catalysed by serine O-acetyltransferase: IJ22_45630.
Step 2: O-Acetyl-L-serine + Hydrogen sulfide <=> L-Cysteine. O-Acetyl-L-serine + Hydrogen sulfide <=> L-Cysteine + Acetate (R00897, EC 2.5.1.47). Catalysed by cysteine synthase: IJ22_29920, IJ22_31400, IJ22_45380.

Phosphate acetyltransferase-acetate kinase pathway, acetyl-CoA => acetate (module M00579, complete in this genome):
Step 1: Acetyl-CoA <=> Acetyl phosphate. Acetyl-CoA + Orthophosphate <=> CoA + Acetyl phosphate (R00230, EC 2.3.1.8). Catalysed by putative phosphotransacetylase: IJ22_13430.
Step 2: Acetyl phosphate <=> Acetate. ATP + Acetate <=> ADP + Acetyl phosphate (R00315, EC 2.7.2.1). Catalysed by acetate kinase: IJ22_10460.

beta-Oxidation (module M00087, partly present):
Step 1: Palmitoyl-CoA <=> trans-Hexadec-2-enoyl-CoA. Palmitoyl-CoA + FAD <=> trans-Hexadec-2-enoyl-CoA + FADH2 (R01279, EC 1.3.8.7). Catalysed by acyl-CoA dehydrogenase: IJ22_14590, IJ22_27010.
Step 2: trans-Hexadec-2-enoyl-CoA <=> (S)-3-Hydroxyhexadecanoyl-CoA. Reaction R04738. No gene is listed for this step.
Step 3: (S)-3-Hydroxyhexadecanoyl-CoA <=> 3-Oxopalmitoyl-CoA. (S)-3-Hydroxyhexadecanoyl-CoA + NAD+ <=> 3-Oxopalmitoyl-CoA + NADH + H+ (R04737, EC 1.1.1.35). Catalysed by 3-hydroxyacyl-CoA dehydrogenase: IJ22_36090.
Step 4: 3-Oxopalmitoyl-CoA <=> Tetradecanoyl-CoA + Acetyl-CoA. Tetradecanoyl-CoA + Acetyl-CoA <=> CoA + 3-Oxopalmitoyl-CoA (R03991, EC 2.3.1.16). Catalysed by acetyl-CoA acyltransferase: IJ22_36080.
Step 5: Tetradecanoyl-CoA <=> trans-Tetradec-2-enoyl-CoA. Tetradecanoyl-CoA + FAD <=> trans-Tetradec-2-enoyl-CoA + FADH2 (R03990, EC 1.3.8.7). Catalysed by acyl-CoA dehydrogenase: IJ22_14590, IJ22_27010.
Step 6: trans-Tetradec-2-enoyl-CoA <=> (S)-3-Hydroxytetradecanoyl-CoA. Reaction R04740. No gene is listed for this step.
Step 7: (S)-3-Hydroxytetradecanoyl-CoA <=> 3-Oxotetradecanoyl-CoA. (S)-3-Hydroxytetradecanoyl-CoA + NAD+ <=> 3-Oxotetradecanoyl-CoA + NADH (R04739, EC 1.1.1.35). Catalysed by 3-hydroxyacyl-CoA dehydrogenase: IJ22_36090.
Step 8: 3-Oxotetradecanoyl-CoA <=> Lauroyl-CoA + Acetyl-CoA. Lauroyl-CoA + Acetyl-CoA <=> CoA + 3-Oxotetradecanoyl-CoA (R03858, EC 2.3.1.16). Catalysed by acetyl-CoA acyltransferase: IJ22_36080.
Step 9: Lauroyl-CoA <=> 2-trans-Dodecenoyl-CoA. Lauroyl-CoA + FAD <=> 2-trans-Dodecenoyl-CoA + FADH2 (R03857, EC 1.3.8.7). Catalysed by acyl-CoA dehydrogenase: IJ22_14590, IJ22_27010.
Step 10: 2-trans-Dodecenoyl-CoA <=> (S)-3-Hydroxydodecanoyl-CoA. Reaction R04170. No gene is listed for this step.
Step 11: (S)-3-Hydroxydodecanoyl-CoA <=> 3-Oxododecanoyl-CoA. (S)-3-Hydroxydodecanoyl-CoA + NAD+ <=> 3-Oxododecanoyl-CoA + NADH + H+ (R04741, EC 1.1.1.35). Catalysed by 3-hydroxyacyl-CoA dehydrogenase: IJ22_36090.
Step 12: 3-Oxododecanoyl-CoA <=> Decanoyl-CoA + Acetyl-CoA. Decanoyl-CoA + Acetyl-CoA <=> CoA + 3-Oxododecanoyl-CoA (R04742, EC 2.3.1.16). Catalysed by acetyl-CoA acyltransferase: IJ22_36080.
Step 13: Decanoyl-CoA <=> trans-Dec-2-enoyl-CoA. Decanoyl-CoA + FAD <=> trans-Dec-2-enoyl-CoA + FADH2 (R04754, EC 1.3.8.7). Catalysed by acyl-CoA dehydrogenase: IJ22_14590, IJ22_27010.
Step 14: trans-Dec-2-enoyl-CoA <=> (S)-Hydroxydecanoyl-CoA. Reaction R04744. No gene is listed for this step.
Step 15: (S)-Hydroxydecanoyl-CoA <=> 3-Oxodecanoyl-CoA. (S)-Hydroxydecanoyl-CoA + NAD+ <=> 3-Oxodecanoyl-CoA + NADH + H+ (R04743, EC 1.1.1.35). Catalysed by 3-hydroxyacyl-CoA dehydrogenase: IJ22_36090.
Step 16: 3-Oxodecanoyl-CoA <=> Octanoyl-CoA + Acetyl-CoA. Octanoyl-CoA + Acetyl-CoA <=> CoA + 3-Oxodecanoyl-CoA (R03778, EC 2.3.1.16). Catalysed by acetyl-CoA acyltransferase: IJ22_36080.
Step 17: Octanoyl-CoA <=> trans-Oct-2-enoyl-CoA. Octanoyl-CoA + FAD <=> trans-Oct-2-enoyl-CoA + FADH2 (R03777, EC 1.3.8.7). Catalysed by acyl-CoA dehydrogenase: IJ22_14590, IJ22_27010.
Step 18: trans-Oct-2-enoyl-CoA <=> (S)-3-Hydroxyoctanoyl-CoA. Reaction R04746. No gene is listed for this step.
Step 19: (S)-3-Hydroxyoctanoyl-CoA <=> 3-Oxooctanoyl-CoA. (S)-3-Hydroxyoctanoyl-CoA + NAD+ <=> 3-Oxooctanoyl-CoA + NADH + H+ (R04745, EC 1.1.1.35). Catalysed by 3-hydroxyacyl-CoA dehydrogenase: IJ22_36090.
Step 20: 3-Oxooctanoyl-CoA <=> Hexanoyl-CoA + Acetyl-CoA. Hexanoyl-CoA + Acetyl-CoA <=> CoA + 3-Oxooctanoyl-CoA (R04747, EC 2.3.1.16). Catalysed by acetyl-CoA acyltransferase: IJ22_36080.
Step 21: Hexanoyl-CoA <=> trans-Hex-2-enoyl-CoA. Hexanoyl-CoA + FAD <=> trans-Hex-2-enoyl-CoA + FADH2 (R04751, EC 1.3.8.7). Catalysed by acyl-CoA dehydrogenase: IJ22_14590, IJ22_27010.
Step 22: trans-Hex-2-enoyl-CoA <=> (S)-Hydroxyhexanoyl-CoA. Reaction R04749. No gene is listed for this step.
Step 23: (S)-Hydroxyhexanoyl-CoA <=> 3-Oxohexanoyl-CoA. (S)-Hydroxyhexanoyl-CoA + NAD+ <=> 3-Oxohexanoyl-CoA + NADH + H+ (R04748, EC 1.1.1.35). Catalysed by 3-hydroxyacyl-CoA dehydrogenase: IJ22_36090.
Step 24: 3-Oxohexanoyl-CoA <=> Butanoyl-CoA + Acetyl-CoA. Acetyl-CoA + Butanoyl-CoA <=> CoA + 3-Oxohexanoyl-CoA (R01177, EC 2.3.1.16, 2.3.1.9). Catalysed by acetyl-CoA C-acetyltransferase: IJ22_22280, IJ22_26970; acetyl-CoA acyltransferase: IJ22_36080.
Step 25: Butanoyl-CoA <=> Crotonoyl-CoA. Butanoyl-CoA + FAD <=> FADH2 + Crotonoyl-CoA (R01175, EC 1.3.8.7). Catalysed by acyl-CoA dehydrogenase: IJ22_14590, IJ22_27010.
Step 26: Crotonoyl-CoA <=> (S)-3-Hydroxybutanoyl-CoA. (S)-3-Hydroxybutanoyl-CoA <=> Crotonoyl-CoA + H2O (R03026, EC 4.2.1.150). Catalysed by short-chain-enoyl-CoA hydratase: IJ22_14510, IJ22_27030, IJ22_33170, IJ22_33380.
Step 27: (S)-3-Hydroxybutanoyl-CoA <=> Acetoacetyl-CoA. (S)-3-Hydroxybutanoyl-CoA + NAD+ <=> Acetoacetyl-CoA + NADH + H+ (R01975, EC 1.1.1.35). Catalysed by 3-hydroxyacyl-CoA dehydrogenase: IJ22_36090.
Step 28: Acetoacetyl-CoA <=> Acetyl-CoA. 2 Acetyl-CoA <=> CoA + Acetoacetyl-CoA (R00238, EC 2.3.1.16, 2.3.1.9). Catalysed by acetyl-CoA C-acetyltransferase: IJ22_22280, IJ22_26970; acetyl-CoA acyltransferase: IJ22_36080.

Cobalamin biosynthesis, anaerobic, uroporphyrinogen III => sirohydrochlorin => cobyrinate a,c-diamide (module M00924, partly present):
Step 1: Uroporphyrinogen III <=> Precorrin 2. 2 S-Adenosyl-L-methionine + Uroporphyrinogen III <=> 2 S-Adenosyl-L-homocysteine + Precorrin 2 (R03194, EC 2.1.1.107). Catalysed by uroporphyrinogen III methyltransferase / synthase: IJ22_28900.
Step 2: Precorrin 2 <=> Sirohydrochlorin. Precorrin 2 + NAD+ <=> Sirohydrochlorin + NADH + H+ (R03947, EC 1.3.1.76). Catalysed by precorrin-2 dehydrogenase: IJ22_28920.
Step 3: Sirohydrochlorin <=> Cobalt-sirohydrochlorin. Sirohydrochlorin + Cobalt ion <=> Cobalt-sirohydrochlorin + 2 H+ (R05807, EC 4.99.1.3). Catalysed by sirohydrochlorin cobaltochelatase: IJ22_31640.
Step 4: Cobalt-sirohydrochlorin <=> Cobalt-factor III. Cobalt-sirohydrochlorin + S-Adenosyl-L-methionine <=> Cobalt-factor III + S-Adenosyl-L-homocysteine (R05808, EC 2.1.1.151). Catalysed by precorrin-2/cobalt-factor-2 C20-methyltransferase: IJ22_31590.
Step 5: Cobalt-factor III <=> Cobalt-precorrin 4. S-Adenosyl-L-methionine + Cobalt-factor III + Reduced acceptor <=> S-Adenosyl-L-homocysteine + Cobalt-precorrin 4 + Acceptor (R11580, EC 2.1.1.272). Catalysed by cobalt-factor III methyltransferase: IJ22_31650.
Step 6: Cobalt-precorrin 4 <=> Cobalt-precorrin 5A. Cobalt-precorrin 4 + S-Adenosyl-L-methionine <=> Cobalt-precorrin 5A + S-Adenosyl-L-homocysteine (R05810, EC 2.1.1.271). Catalysed by precorrin-4/cobalt-precorrin-4 C11-methyltransferase: IJ22_31580.
Step 7: Cobalt-precorrin 5A <=> Cobalt-precorrin 5B. Cobalt-precorrin 5A + H2O <=> Cobalt-precorrin 5B + Acetaldehyde (R07772, EC 3.7.1.12). Catalysed by cobalt-precorrin 5A hydrolase: IJ22_31570.
Step 8: Cobalt-precorrin 5B <=> Cobalt-precorrin 6. Cobalt-precorrin 5B + S-Adenosyl-L-methionine <=> Cobalt-precorrin 6 + S-Adenosyl-L-homocysteine (R07773, EC 2.1.1.195). Catalysed by cobalt-precorrin-5B (C1)-methyltransferase: IJ22_31610.
Step 9: Cobalt-precorrin 6 <=> Cobalt-dihydro-precorrin 6. Cobalt-precorrin 6 + NADH + H+ <=> Cobalt-dihydro-precorrin 6 + NAD+ (R05812, EC 1.3.1.106). Catalysed by precorrin-6A/cobalt-precorrin-6A reductase: IJ22_31630.
Step 10: Cobalt-dihydro-precorrin 6 <=> Cobalt-precorrin 7. Cobalt-dihydro-precorrin 6 + S-Adenosyl-L-methionine <=> Cobalt-precorrin 7 + S-Adenosyl-L-homocysteine + CO2 (R07774, EC 2.1.1.196). Catalysed by precorrin-6B C5,15-methyltransferase / cobalt-precorrin-6B C5,C15-methyltransferase: IJ22_31600.
Step 11: Cobalt-precorrin 7 <=> Cobalt-precorrin 8. Cobalt-precorrin 7 + S-Adenosyl-L-methionine <=> Cobalt-precorrin 8 + S-Adenosyl-L-homocysteine (R07775, EC 2.1.1.289). Catalysed by precorrin-6B C5,15-methyltransferase / cobalt-precorrin-6B C5,C15-methyltransferase: IJ22_31600.
Step 12: Cobalt-precorrin 8 <=> Cobyrinate (R05814, EC 5.4.99.60). Catalysed by precorrin-8X/cobalt-precorrin-8 methylmutase: IJ22_31620.
Step 13: Cobyrinate <=> Cob(II)yrinate a,c diamide. Cobyrinate + 2 L-Glutamine + 2 ATP + 2 H2O <=> Cob(II)yrinate a,c diamide + 2 L-Glutamate + 2 ADP + 2 Orthophosphate (R05815, EC 6.3.5.11). Catalysed by cobyrinic acid a,c-diamide synthase: IJ22_31560.

Tetrahydrofolate biosynthesis, GTP => THF (module M00126, partly present):
Step 1: GTP <=> Formamidopyrimidine nucleoside triphosphate. Reaction R00428 (IJ22_39070), as in step 1 of module M00988.
Step 2: Formamidopyrimidine nucleoside triphosphate <=> 2,5-Diaminopyrimidine nucleoside triphosphate. Reaction R05046 (IJ22_39070), as in step 2 of module M00988.
Step 3: 2,5-Diaminopyrimidine nucleoside triphosphate <=> 2,5-Diamino-6-(5'-triphosphoryl-3',4'-trihydroxy-2'-oxopentyl)-amino-4-oxopyrimidine. Reaction R05048 (IJ22_39070), as in step 3 of module M00988.
Step 4: 2,5-Diamino-6-(5'-triphosphoryl-3',4'-trihydroxy-2'-oxopentyl)-amino-4-oxopyrimidine <=> 7,8-Dihydroneopterin 3'-triphosphate. Reaction R04639 (IJ22_39070), as in step 4 of module M00988.
Step 5: 7,8-Dihydroneopterin 3'-triphosphate <=> Dihydroneopterin phosphate. Reaction R04638. No gene is listed for this step.
Step 6: Dihydroneopterin phosphate <=> 7,8-Dihydroneopterin. Reaction R04621. No gene is listed for this step.
Step 7: 7,8-Dihydroneopterin <=> 6-(Hydroxymethyl)-7,8-dihydropterin. 7,8-Dihydroneopterin <=> Glycolaldehyde + 6-(Hydroxymethyl)-7,8-dihydropterin (R03504, EC 4.1.2.25). Catalysed by 7,8-dihydroneopterin aldolase/epimerase/oxygenase: IJ22_45430.
Step 8: 6-(Hydroxymethyl)-7,8-dihydropterin <=> 6-Hydroxymethyl-7,8-dihydropterin diphosphate. ATP + 6-(Hydroxymethyl)-7,8-dihydropterin <=> AMP + 6-Hydroxymethyl-7,8-dihydropterin diphosphate (R03503, EC 2.7.6.3). Catalysed by 2-amino-4-hydroxy-6-hydroxymethyldihydropteridine diphosphokinase: IJ22_45440.
Step 9: From the product of step 7: 6-(Hydroxymethyl)-7,8-dihydropterin <=> Dihydropteroate. 6-(Hydroxymethyl)-7,8-dihydropterin + 4-Aminobenzoate <=> Dihydropteroate + H2O (R03066, EC 2.5.1.15). Catalysed by dihydropteroate synthase: IJ22_45420.
Step 10: From the product of step 8: 6-Hydroxymethyl-7,8-dihydropterin diphosphate <=> Dihydropteroate. 6-Hydroxymethyl-7,8-dihydropterin diphosphate + 4-Aminobenzoate <=> Diphosphate + Dihydropteroate (R03067, EC 2.5.1.15). Catalysed by dihydropteroate synthase: IJ22_45420.
Step 11: Dihydropteroate <=> Dihydrofolate. ATP + Dihydropteroate + L-Glutamate <=> ADP + Orthophosphate + Dihydrofolate (R02237, EC 6.3.2.12, 6.3.2.17). Catalysed by dihydrofolate synthase / folylpolyglutamate synthase: IJ22_28790.
Step 12: Dihydrofolate <=> Tetrahydrofolate. Tetrahydrofolate + NAD+ <=> Dihydrofolate + NADH + H+ (R00936, EC 1.5.1.3). Catalysed by dihydrofolate reductase: IJ22_17320, IJ22_35540. Alternatively: Tetrahydrofolate + NADP+ <=> Dihydrofolate + NADPH + H+ (R00939, EC 1.5.1.3). Catalysed by dihydrofolate reductase: IJ22_17320, IJ22_35540.

Reductive citrate cycle (Arnon-Buchanan cycle) (module M00173, partly present):
Step 1: Acetyl-CoA <=> Pyruvate. Reaction R01196 (IJ22_16590, IJ22_16600, IJ22_13410, IJ22_13420), as in the alternative to steps 1-3 of module M00307.
Step 2: Pyruvate <=> Phosphoenolpyruvate. ATP + Pyruvate + Orthophosphate <=> AMP + Phosphoenolpyruvate + Diphosphate (R00206, EC 2.7.9.1). Catalysed by pyruvate, orthophosphate dikinase: IJ22_25420.
Step 3: Phosphoenolpyruvate <=> Oxaloacetate. Orthophosphate + Oxaloacetate <=> H2O + Phosphoenolpyruvate + CO2 (R00345, EC 4.1.1.31). Catalysed by phosphoenolpyruvate carboxylase: IJ22_46680.
Step 4: Oxaloacetate <=> (S)-Malate. Reaction R00342 (IJ22_04820), as in step 10 of module M00009.
Step 5: (S)-Malate <=> Fumarate. Reaction R01082 (IJ22_04870, IJ22_00490, IJ22_00500, IJ22_20050), as in step 9 of module M00009.
Step 6: Fumarate <=> Succinate. Reaction R02164 (IJ22_30800, IJ22_30790, IJ22_30810), as in step 8 of module M00009.
Step 7: Succinate <=> Succinyl-CoA. Reaction R00405 (IJ22_12450, IJ22_12440), as in step 7 of module M00009.
Step 8: Succinyl-CoA <=> 2-Oxoglutarate. Reaction R01197 (IJ22_13410, IJ22_13420), as in the alternative to steps 4-5 of module M00009.
Step 9: 2-Oxoglutarate <=> Isocitrate. Reaction R00267 (IJ22_04810), as in step 3 of module M00009.
Step 10: Isocitrate <=> cis-Aconitate. Reaction R01900 (IJ22_39030), as in step 2 of module M00009.
Step 11: cis-Aconitate <=> Citrate. Reaction R01325 (IJ22_39030), as in step 2 of module M00009.
Step 12: Citrate <=> (3S)-Citryl-CoA. Reaction R01322. No gene is listed for this step.
Step 13: (3S)-Citryl-CoA <=> Oxaloacetate + Acetyl-CoA. Reaction R00354. No gene is listed for this step.

Cobalamin biosynthesis, cobyrinate a,c-diamide => cobalamin (module M00122, partly present):
Step 1: Cob(II)yrinate a,c diamide <=> Adenosyl cobyrinate a,c diamide. 2 ATP + 2 Cob(II)yrinate a,c diamide + [Reduced NADPH---hemoprotein reductase] <=> 2 Triphosphate + 2 Adenosyl cobyrinate a,c diamide + [Oxidized NADPH---hemoprotein reductase] (R12184, EC 2.5.1.17). Catalysed by cob(I)alamin adenosyltransferase: IJ22_31260.
Step 2: Adenosyl cobyrinate a,c diamide <=> Adenosyl cobyrinate hexaamide. Reaction R05225. No gene is listed for this step.
Step 3: Adenosyl cobyrinate hexaamide <=> Adenosyl cobinamide. ATP + Adenosyl cobyrinate hexaamide + (R)-1-Aminopropan-2-ol <=> ADP + Orthophosphate + Adenosyl cobinamide (R07302, EC 6.3.1.10). Catalysed by adenosylcobinamide-phosphate synthase: IJ22_31290.
Step 4: Adenosyl cobinamide <=> Adenosyl cobinamide phosphate. Adenosyl cobinamide + ATP <=> Adenosyl cobinamide phosphate + ADP (R05221, EC 2.7.1.156). Catalysed by adenosylcobinamide kinase / adenosylcobinamide-phosphate guanylyltransferase: IJ22_31300. Alternatively: Adenosyl cobinamide + GTP <=> Adenosyl cobinamide phosphate + GDP (R06558, EC 2.7.1.156). Catalysed by adenosylcobinamide kinase / adenosylcobinamide-phosphate guanylyltransferase: IJ22_31300.
* Alternative to steps 3-4: Adenosyl cobyrinate hexaamide <=> Adenosyl cobinamide phosphate. Adenosyl cobyrinate hexaamide + D-1-Aminopropan-2-ol O-phosphate + ATP <=> Adenosyl cobinamide phosphate + ADP + Orthophosphate (R06529, EC 6.3.1.10). Catalysed by adenosylcobinamide-phosphate synthase: IJ22_31290.
Step 5: Adenosyl cobinamide phosphate <=> Adenosine-GDP-cobinamide. Adenosyl cobinamide phosphate + GTP <=> Adenosine-GDP-cobinamide + Diphosphate (R05222, EC 2.7.7.62). Catalysed by adenosylcobinamide kinase / adenosylcobinamide-phosphate guanylyltransferase: IJ22_31300.
Step 6: New starting compound: Dimethylbenzimidazole <=> N1-(5-Phospho-alpha-D-ribosyl)-5,6-dimethylbenzimidazole. Nicotinate D-ribonucleotide + Dimethylbenzimidazole <=> Nicotinate + N1-(5-Phospho-alpha-D-ribosyl)-5,6-dimethylbenzimidazole + H+ (R04148, EC 2.4.2.21). Catalysed by nicotinate-nucleotide--dimethylbenzimidazole phosphoribosyltransferase: IJ22_31310.
Step 7: N1-(5-Phospho-alpha-D-ribosyl)-5,6-dimethylbenzimidazole <=> alpha-Ribazole. Reaction R04594. No gene is listed for this step.
Step 8: Adenosine-GDP-cobinamide + alpha-Ribazole <=> Cobamide coenzyme. Cobamide coenzyme + GMP <=> Adenosine-GDP-cobinamide + alpha-Ribazole (R05223, EC 2.7.8.26). Catalysed by adenosylcobinamide-GDP ribazoletransferase: IJ22_31280.

Thiamine biosynthesis, prokaryotes, AIR (+ DXP/glycine) => TMP/TPP (module M00895, partly present):
Step 1: Sulfur-carrier protein <=> Adenylyl-[sulfur-carrier protein]. Reaction R07459. No gene is listed for this step.
Step 2: Adenylyl-[sulfur-carrier protein] <=> Thiocarboxy-[sulfur-carrier protein]. [Enzyme]-S-sulfanylcysteine + Adenylyl-[sulfur-carrier protein] + Reduced acceptor <=> AMP + Thiocarboxy-[sulfur-carrier protein] + [Enzyme]-cysteine + Acceptor (R07461, EC 2.8.1.4). Catalysed by tRNA uracil 4-sulfurtransferase: IJ22_09500.
Step 3: New starting compound: Glycine <=> Iminoglycine. Glycine + Oxygen <=> Iminoglycine + Hydrogen peroxide (R07463, EC 1.4.3.19). Catalysed by glycine oxidase: IJ22_05510.
Step 4: 1-Deoxy-D-xylulose 5-phosphate + Iminoglycine + Thiocarboxy-[sulfur-carrier protein] <=> 2-[(2R,5Z)-2-Carboxy-4-methylthiazol-5(2H)-ylidene]ethyl phosphate. 1-Deoxy-D-xylulose 5-phosphate + Iminoglycine + Thiocarboxy-[sulfur-carrier protein] <=> 2-[(2R,5Z)-2-Carboxy-4-methylthiazol-5(2H)-ylidene]ethyl phosphate + Sulfur-carrier protein + 2 H2O (R10247, EC 2.8.1.10). Catalysed by thiazole synthase: IJ22_34760.
Step 5: 2-[(2R,5Z)-2-Carboxy-4-methylthiazol-5(2H)-ylidene]ethyl phosphate <=> 2-(2-Carboxy-4-methylthiazol-5-yl)ethyl phosphate (R09977, EC 5.3.99.10). Catalysed by thiazole tautomerase (transcriptional regulator TenI): IJ22_05520.
Step 6: New starting compound: Aminoimidazole ribotide <=> 4-Amino-2-methyl-5-(phosphooxymethyl)pyrimidine. Aminoimidazole ribotide + S-Adenosyl-L-methionine <=> 4-Amino-2-methyl-5-(phosphooxymethyl)pyrimidine + 5'-Deoxyadenosine + L-Methionine + Formate + CO (R03472, EC 4.1.99.17). Catalysed by phosphomethylpyrimidine synthase: IJ22_24400.
Step 7: 4-Amino-2-methyl-5-(phosphooxymethyl)pyrimidine <=> 4-Amino-5-hydroxymethyl-2-methylpyrimidine diphosphate. Reaction R04509 (IJ22_05530), as in step 3 of module M00899.
Step 8: 4-Amino-5-hydroxymethyl-2-methylpyrimidine diphosphate + 2-(2-Carboxy-4-methylthiazol-5-yl)ethyl phosphate <=> Thiamin monophosphate. 4-Amino-5-hydroxymethyl-2-methylpyrimidine diphosphate + 2-(2-Carboxy-4-methylthiazol-5-yl)ethyl phosphate <=> Thiamin monophosphate + Diphosphate + CO2 (R10712, EC 2.5.1.3). Catalysed by thiamine-phosphate pyrophosphorylase: IJ22_11350.
Step 9: Thiamin monophosphate <=> Thiamin diphosphate. ATP + Thiamin monophosphate <=> ADP + Thiamin diphosphate (R00617, EC 2.7.4.16). Catalysed by thiamine-monophosphate kinase: IJ22_50390.

Cobalamin biosynthesis, aerobic, uroporphyrinogen III => precorrin 2 => cobyrinate a,c-diamide (module M00925, partly present):
Step 1: Uroporphyrinogen III <=> Precorrin 2. Reaction R03194 (IJ22_28900), as in step 1 of module M00924.
Step 2: Precorrin 2 <=> Precorrin 3A. S-Adenosyl-L-methionine + Precorrin 2 <=> S-Adenosyl-L-homocysteine + Precorrin 3A + H+ (R03948, EC 2.1.1.130). Catalysed by precorrin-2/cobalt-factor-2 C20-methyltransferase: IJ22_31590.
Step 3: Precorrin 3A <=> Precorrin 3B. Reaction R05217. No gene is listed for this step.
Step 4: Precorrin 3B <=> Precorrin 4. Reaction R05180. No gene is listed for this step.
Step 5: Precorrin 4 <=> Precorrin 5. S-Adenosyl-L-methionine + Precorrin 4 <=> S-Adenosyl-L-homocysteine + Precorrin 5 (R05181, EC 2.1.1.133). Catalysed by precorrin-4/cobalt-precorrin-4 C11-methyltransferase: IJ22_31580.
Step 6: Precorrin 5 <=> Precorrin 6X. Reaction R05219. No gene is listed for this step.
Step 7: Precorrin 6X <=> Precorrin 6Y. Precorrin 6Y + NADP+ <=> Precorrin 6X + NADPH + H+ (R05150, EC 1.3.1.54). Catalysed by precorrin-6A/cobalt-precorrin-6A reductase: IJ22_31630.
Step 8: Precorrin 6Y <=> Precorrin 8X. 2 S-Adenosyl-L-methionine + Precorrin 6Y <=> 2 S-Adenosyl-L-homocysteine + Precorrin 8X + CO2 (R05149, EC 2.1.1.132). Catalysed by precorrin-6B C5,15-methyltransferase / cobalt-precorrin-6B C5,C15-methyltransferase: IJ22_31600.
Step 9: Precorrin 8X <=> Hydrogenobyrinate (R05177, EC 5.4.99.61). Catalysed by precorrin-8X/cobalt-precorrin-8 methylmutase: IJ22_31620.
Step 10: Hydrogenobyrinate <=> Hydrogenobyrinate a,c diamide. Hydrogenobyrinate + 2 L-Glutamine + 2 ATP + 2 H2O <=> Hydrogenobyrinate a,c diamide + 2 Orthophosphate + 2 L-Glutamate + 2 ADP (R05224, EC 6.3.5.9). Catalysed by cobyrinic acid a,c-diamide synthase: IJ22_31560.
Step 11: Hydrogenobyrinate a,c diamide <=> Cob(II)yrinate a,c diamide. Reaction R05227. No gene is listed for this step.

Tryptophan biosynthesis, chorismate => tryptophan (module M00023, partly present):
Step 1: Chorismate <=> Anthranilate. Chorismate + Ammonia <=> Anthranilate + Pyruvate + H2O (R00985, EC 4.1.3.27). Catalysed by anthranilate synthase component I: IJ22_22930. Alternatively: Chorismate + L-Glutamine <=> Anthranilate + Pyruvate + L-Glutamate (R00986, EC 4.1.3.27). Catalysed by anthranilate synthase component I: IJ22_22930.
Step 2: Anthranilate <=> N-(5-Phospho-D-ribosyl)anthranilate. N-(5-Phospho-D-ribosyl)anthranilate + Diphosphate <=> Anthranilate + 5-Phospho-alpha-D-ribose 1-diphosphate (R01073, EC 2.4.2.18). Catalysed by anthranilate phosphoribosyltransferase: IJ22_22920, IJ22_28560.
Step 3: N-(5-Phospho-D-ribosyl)anthranilate <=> 1-(2-Carboxyphenylamino)-1-deoxy-D-ribulose 5-phosphate (R03509, EC 5.3.1.24). Catalysed by phosphoribosylanthranilate isomerase: IJ22_22900.
Step 4: 1-(2-Carboxyphenylamino)-1-deoxy-D-ribulose 5-phosphate <=> Indoleglycerol phosphate. 1-(2-Carboxyphenylamino)-1-deoxy-D-ribulose 5-phosphate <=> Indoleglycerol phosphate + CO2 + H2O (R03508, EC 4.1.1.48). Catalysed by indole-3-glycerol phosphate synthase: IJ22_22910.
Step 5: Indoleglycerol phosphate <=> L-Tryptophan. L-Serine + Indoleglycerol phosphate <=> L-Tryptophan + D-Glyceraldehyde 3-phosphate + H2O (R02722, EC 4.2.1.20). Catalysed by tryptophan synthase alpha chain: IJ22_22880; tryptophan synthase beta chain: IJ22_22890.

Formaldehyde assimilation, serine pathway (module M00346, partly present):
Step 1: Glycine <=> L-Serine. 5,10-Methylenetetrahydrofolate + Glycine + H2O <=> Tetrahydrofolate + L-Serine (R00945, EC 2.1.2.1). Catalysed by glycine hydroxymethyltransferase: IJ22_42410.
Step 2: L-Serine <=> Hydroxypyruvate. Reaction R00588. No gene is listed for this step.
Step 3: Hydroxypyruvate <=> D-Glycerate. D-Glycerate + NAD+ <=> Hydroxypyruvate + NADH + H+ (R01388, EC 1.1.1.29, 1.1.1.81). Catalysed by glycerate dehydrogenase: IJ22_04590; glyoxylate/hydroxypyruvate/2-ketogluconate reductase: IJ22_14450, IJ22_20310.
Step 4: D-Glycerate <=> 2-Phospho-D-glycerate. D-Glycerate + ATP <=> 2-Phospho-D-glycerate + ADP (R08572, EC 2.7.1.165). Catalysed by glycerate 2-kinase: IJ22_04580.
Step 5: 2-Phospho-D-glycerate <=> Phosphoenolpyruvate. Reaction R00658 (IJ22_40630), as in step 9 of module M00001.
Step 6: Phosphoenolpyruvate <=> Oxaloacetate. Reaction R00345 (IJ22_46680), as in step 3 of module M00173.
Step 7: Oxaloacetate <=> (S)-Malate. Reaction R00342 (IJ22_04820), as in step 10 of module M00009.
Step 8: (S)-Malate <=> L-Malyl-CoA. Reaction R01256. No gene is listed for this step.
Step 9: L-Malyl-CoA <=> Glyoxylate. Reaction R00473. No gene is listed for this step.
Step 10: Glyoxylate <=> Glycine. Reaction R00588. No gene is listed for this step.

De novo pyrimidine biosynthesis, glutamine (+ PRPP) => UMP (module M00051, partly present):
Step 1: L-Glutamine <=> Carbamoyl phosphate. 2 ATP + L-Glutamine + HCO3- + H2O <=> 2 ADP + Orthophosphate + L-Glutamate + Carbamoyl phosphate (R00575, EC 6.3.5.5). Catalysed by carbamoyl-phosphate synthase large subunit: IJ22_10190; carbamoyl-phosphate synthase small subunit: IJ22_10180.
Step 2: Carbamoyl phosphate <=> N-Carbamoyl-L-aspartate. Carbamoyl phosphate + L-Aspartate <=> Orthophosphate + N-Carbamoyl-L-aspartate (R01397, EC 2.1.3.2). Catalysed by aspartate carbamoyltransferase catalytic subunit: IJ22_10160.
Step 3: N-Carbamoyl-L-aspartate <=> (S)-Dihydroorotate. (S)-Dihydroorotate + H2O <=> N-Carbamoyl-L-aspartate (R01993, EC 3.5.2.3). Catalysed by dihydroorotase: IJ22_10170.
Step 4: (S)-Dihydroorotate <=> Orotate. (S)-Dihydroorotate + Quinone <=> Orotate + Hydroquinone (R01868, EC 1.3.5.2). Catalysed by dihydroorotate dehydrogenase: IJ22_06490.
Step 5: Orotate + 5-Phospho-alpha-D-ribose 1-diphosphate <=> Orotidine 5'-phosphate. Orotidine 5'-phosphate + Diphosphate <=> Orotate + 5-Phospho-alpha-D-ribose 1-diphosphate (R01870, EC 2.4.2.10). Catalysed by orotate phosphoribosyltransferase: IJ22_10210.
Step 6: Orotidine 5'-phosphate <=> UMP. Orotidine 5'-phosphate <=> UMP + CO2 (R00965, EC 4.1.1.23). Catalysed by orotidine-5'-phosphate decarboxylase: IJ22_10200.

Leucine degradation, leucine => acetoacetate + acetyl-CoA (module M00036, partly present):
Step 1: L-Leucine <=> 4-Methyl-2-oxopentanoate. L-Leucine + 2-Oxoglutarate <=> 4-Methyl-2-oxopentanoate + L-Glutamate (R01090, EC 2.6.1.42). Catalysed by branched-chain amino acid aminotransferase: IJ22_28490.
Step 2: 4-Methyl-2-oxopentanoate + Enzyme N6-(lipoyl)lysine => [Dihydrolipoyllysine-residue (2-methylpropanoyl)transferase] S-(3-methylbutanoyl)dihydrolipoyllysine. 4-Methyl-2-oxopentanoate + Thiamin diphosphate <=> 3-Methyl-1-hydroxybutyl-ThPP + CO2 (R07601, EC 1.2.4.4). Catalysed by 2-oxoisovalerate dehydrogenase E1 component subunit alpha: IJ22_23990; 2-oxoisovalerate dehydrogenase E1 component subunit beta: IJ22_23980. Then: 3-Methyl-1-hydroxybutyl-ThPP + Enzyme N6-(lipoyl)lysine <=> [Dihydrolipoyllysine-residue (2-methylpropanoyl)transferase] S-(3-methylbutanoyl)dihydrolipoyllysine + Thiamin diphosphate (R07602, EC 1.2.4.4). Catalysed by 2-oxoisovalerate dehydrogenase E1 component subunit alpha: IJ22_23990; 2-oxoisovalerate dehydrogenase E1 component subunit beta: IJ22_23980.
Step 3: [Dihydrolipoyllysine-residue (2-methylpropanoyl)transferase] S-(3-methylbutanoyl)dihydrolipoyllysine <=> 3-Methylbutanoyl-CoA + Enzyme N6-(dihydrolipoyl)lysine. 3-Methylbutanoyl-CoA + Enzyme N6-(dihydrolipoyl)lysine <=> CoA + [Dihydrolipoyllysine-residue (2-methylpropanoyl)transferase] S-(3-methylbutanoyl)dihydrolipoyllysine (R04097, EC 2.3.1.168). Catalysed by 2-oxoisovalerate dehydrogenase E2 component (dihydrolipoyl transacylase): IJ22_23970.
Step 4: Enzyme N6-(dihydrolipoyl)lysine <=> Enzyme N6-(lipoyl)lysine. Reaction R07618 (IJ22_24000, IJ22_26490, IJ22_27040, IJ22_27650, IJ22_36220), as in step 6 of module M00009.
Step 5: From the product of step 3: 3-Methylbutanoyl-CoA <=> 3-Methylcrotonyl-CoA. 3-Methylbutanoyl-CoA + FAD <=> 3-Methylcrotonyl-CoA + FADH2 (R04095, EC 1.3.8.7). Catalysed by acyl-CoA dehydrogenase: IJ22_14590, IJ22_27010.
Step 6: 3-Methylcrotonyl-CoA <=> 3-Methylglutaconyl-CoA. Reaction R04138. No gene is listed for this step.
Step 7: 3-Methylglutaconyl-CoA <=> (S)-3-Hydroxy-3-methylglutaryl-CoA. Reaction R02085. No gene is listed for this step.
Step 8: (S)-3-Hydroxy-3-methylglutaryl-CoA <=> Acetoacetate. Reaction R01360. No gene is listed for this step.

Purine degradation, xanthine => urea (module M00546, partly present):
Step 1: Xanthine <=> Urate. Reaction R02103 (IJ22_16720, IJ22_16730, IJ22_16710), as in step 7 of module M00958.
Step 2: Urate <=> 5-Hydroxyisourate. Urate + Oxygen + H2O <=> 5-Hydroxyisourate + Hydrogen peroxide (R02106, EC 1.7.3.3). Catalysed by urate oxidase / 2-oxo-4-hydroxy-4-carboxy-5-ureidoimidazoline decarboxylase: IJ22_16630.
Step 3: 5-Hydroxyisourate <=> 5-Hydroxy-2-oxo-4-ureido-2,5-dihydro-1H-imidazole-5-carboxylate. 5-Hydroxyisourate + H2O <=> 5-Hydroxy-2-oxo-4-ureido-2,5-dihydro-1H-imidazole-5-carboxylate (R06601, EC 3.5.2.17). Catalysed by 5-hydroxyisourate hydrolase: IJ22_16620.
Step 4: 5-Hydroxy-2-oxo-4-ureido-2,5-dihydro-1H-imidazole-5-carboxylate <=> (S)-Allantoin. 5-Hydroxy-2-oxo-4-ureido-2,5-dihydro-1H-imidazole-5-carboxylate <=> (S)-Allantoin + CO2 (R06604, EC 4.1.1.97). Catalysed by urate oxidase / 2-oxo-4-hydroxy-4-carboxy-5-ureidoimidazoline decarboxylase: IJ22_16630.
Step 5: (S)-Allantoin <=> Allantoate. (S)-Allantoin + H2O <=> Allantoate (R02425, EC 3.5.2.5). Catalysed by allantoinase: IJ22_00600, IJ22_49460.
Step 6: Allantoate <=> Urea. Reaction R02422. No gene is listed for this step.

Galactonate degradation, De Ley-Doudoroff pathway, galactonate => glycerate-3P (module M00552, partly present):
Step 1: D-Galactonate <=> 2-Dehydro-3-deoxy-D-galactonate. D-Galactonate <=> 2-Dehydro-3-deoxy-D-galactonate + H2O (R03033, EC 4.2.1.6). Catalysed by galactonate dehydratase: IJ22_50800.
